A KEGG organism pathway
Organism: Bradyrhizobium sp. RDM4 (Prokaryotes > Bacteria > Alphaproteobacteria > Bradyrhizobium)
Genes are placed on KEGG's reference pathway by orthology. The organism may not use every step.
Only part of this genome's gene assignments is listed here. (part 3 of 3)

Further reactions
  6-Deoxy-6-sulfo-D-fructose <=> 6-Deoxy-6-sulfo-D-fructose 1-phosphate. ATP + 6-Deoxy-6-sulfo-D-fructose <=> ADP + 6-Deoxy-6-sulfo-D-fructose 1-phosphate (R10970, EC 2.7.1.184). Catalysed by sulfofructose kinase: ACKN7S_06280.
  Malonyl-[acyl-carrier protein] + Hexadecanoyl-[acp] <=> 3-Oxostearoyl-[acp]. Hexadecanoyl-[acp] + Malonyl-[acyl-carrier protein] <=> 3-Oxostearoyl-[acp] + Acyl-carrier protein + CO2 (R07762, EC 2.3.1.41). Catalysed by 3-oxoacyl-[acyl-carrier-protein] synthase I: fabB.
  (2E)-Octadecenoyl-[acp] <=> Octadecanoyl-[acyl-carrier protein]. (2E)-Octadecenoyl-[acp] + NADH + H+ <=> Octadecanoyl-[acyl-carrier protein] + NAD+ (R07765, EC 1.3.1.9). Catalysed by enoyl-[acyl-carrier protein] reductase I: fabI.
  Retinol <=> Retinal. Retinol + NAD+ <=> Retinal + NADH + H+ (R02124, EC 1.1.1.1). Catalysed by S-(hydroxymethyl)glutathione dehydrogenase / alcohol dehydrogenase: ACKN7S_11780.
  Pantetheine 4'-phosphate <=> Dephospho-CoA. Dephospho-CoA + H2O <=> Pantetheine 4'-phosphate + AMP (R03036, EC 3.6.1.9). Catalysed by nucleoside triphosphate diphosphatase: mazG (ACKN7S_28210).
  L-Glutamate <=> L-Glutamine. L-Glutamine + H2O <=> L-Glutamate + Ammonia (R00256, EC 3.5.1.2, 6.3.5.5). Catalysed by carbamoyl-phosphate synthase small subunit: carA; phosphoribosylformylglycinamidine synthase subunit PurQ / glutaminase: purQ.
  L-Glutamate <=> D-Glutamate (R00260, EC 5.1.1.3). Catalysed by glutamate racemase: murI (ACKN7S_23240).
  2-Oxoglutarate <=> L-Glutamate. 2 L-Glutamate + NADP+ <=> L-Glutamine + 2-Oxoglutarate + NADPH + H+ (R00114, EC 1.4.1.13). Catalysed by glutamate synthase (NADPH) large chain: gltB.
  L-Glutamate <=> (S)-1-Pyrroline-5-carboxylate. (S)-1-Pyrroline-5-carboxylate + NAD+ + 2 H2O <=> L-Glutamate + NADH + H+ (R00707, EC 1.2.1.88). Catalysed by RHH-type transcriptional regulator, proline utilization regulon repressor / proline dehydrogenase / delta 1-pyrroline-5-carboxylate dehydrogenase: putA.
  Glyoxylate <=> 2-Hydroxy-3-oxopropanoate. 2 Glyoxylate <=> 2-Hydroxy-3-oxopropanoate + CO2 (R00013, EC 4.1.1.47). Catalysed by tartronate-semialdehyde synthase: gcl (ACKN7S_34035).
  L-erythro-4-Hydroxyglutamate <=> L-1-Pyrroline-3-hydroxy-5-carboxylate. L-1-Pyrroline-3-hydroxy-5-carboxylate + NAD+ + 2 H2O <=> L-erythro-4-Hydroxyglutamate + NADH + H+ (R04444, EC 1.2.1.88). Catalysed by RHH-type transcriptional regulator, proline utilization regulon repressor / proline dehydrogenase / delta 1-pyrroline-5-carboxylate dehydrogenase: putA.
  L-erythro-4-Hydroxyglutamate <=> L-1-Pyrroline-3-hydroxy-5-carboxylate. L-1-Pyrroline-3-hydroxy-5-carboxylate + NADP+ + 2 H2O <=> L-erythro-4-Hydroxyglutamate + NADPH + H+ (R04445, EC 1.2.1.88). Catalysed by RHH-type transcriptional regulator, proline utilization regulon repressor / proline dehydrogenase / delta 1-pyrroline-5-carboxylate dehydrogenase: putA.
  L-erythro-4-Hydroxyglutamate <=> L-4-Hydroxyglutamate semialdehyde. L-erythro-4-Hydroxyglutamate + NADH + H+ <=> L-4-Hydroxyglutamate semialdehyde + NAD+ + H2O (R05051, EC 1.2.1.88). Catalysed by RHH-type transcriptional regulator, proline utilization regulon repressor / proline dehydrogenase / delta 1-pyrroline-5-carboxylate dehydrogenase: putA.
  Hydroxypyruvate <=> 2-Hydroxy-3-oxopropanoate (R01394, EC 5.3.1.22). Catalysed by hydroxypyruvate isomerase: hyi (ACKN7S_34030).
  Acetate <=> Acetyl adenylate. ATP + Acetate <=> Diphosphate + Acetyl adenylate (R00316, EC 6.2.1.1). Catalysed by acetyl-CoA synthetase: acs.
  Acetyl adenylate <=> Acetyl-CoA. Acetyl adenylate + CoA <=> AMP + Acetyl-CoA (R00236, EC 6.2.1.1). Catalysed by acetyl-CoA synthetase: acs.
  Methylphosphonate <=> alpha-D-Ribose 1-methylphosphonate 5-triphosphate. ATP + Methylphosphonate <=> alpha-D-Ribose 1-methylphosphonate 5-triphosphate + Adenine (R10185, EC 2.7.8.37). Catalysed by alpha-D-ribose 1-methylphosphonate 5-triphosphate synthase subunit PhnH: phnH (ACKN7S_05825); alpha-D-ribose 1-methylphosphonate 5-triphosphate synthase subunit PhnG: phnG (ACKN7S_05830).
  Pyruvate <=> Acetyl-CoA. Pyruvate + CoA + NAD+ <=> Acetyl-CoA + CO2 + NADH + H+ (R00209, EC 1.2.1.104). Catalysed by pyruvate dehydrogenase E1 component subunit alpha: pdhA (ACKN7S_27635); dihydrolipoyl dehydrogenase: lpdA.
  Pyruvate <=> L-Cysteine. L-Cysteine + H2O <=> Hydrogen sulfide + Pyruvate + Ammonia (R00782, EC 4.4.1.13). Catalysed by cysteine-S-conjugate beta-lyase: metC.
  L-Cystine <=> Thiocysteine. L-Cystine + H2O <=> Pyruvate + Ammonia + Thiocysteine (R02408, EC 4.4.1.13). Catalysed by cysteine-S-conjugate beta-lyase: metC.
  Phosphoenolpyruvate <=> Pyruvate. Nucleoside triphosphate + Pyruvate <=> NDP + Phosphoenolpyruvate (R02320, EC 2.7.1.40). Catalysed by pyruvate kinase: pyk.
  2-Oxoglutarate <=> Succinyl-CoA. 2-Oxoglutarate + CoA + NAD+ <=> Succinyl-CoA + CO2 + NADH + H+ (R08549, EC 1.2.1.105). Catalysed by dihydrolipoyl dehydrogenase: lpdA; 2-oxoglutarate dehydrogenase E2 component (dihydrolipoamide succinyltransferase): odhB.
  D-Glutamate <=> D-Glutamine. D-Glutamine + H2O <=> D-Glutamate + Ammonia (R01579, EC 3.5.1.2). Catalysed by phosphoribosylformylglycinamidine synthase subunit PurQ / glutaminase: purQ.
  L-Phenylalanine <=> 2-Phenylacetamide. L-Phenylalanine + Oxygen <=> 2-Phenylacetamide + CO2 (R00698, EC 1.11.1.21). Catalysed by catalase-peroxidase: katG (ACKN7S_09555).
  4-Coumaryl alcohol <=> p-Hydroxyphenyl lignin (R04007, EC 1.11.1.21). Catalysed by catalase-peroxidase: katG.
  Coniferyl alcohol <=> Guaiacyl lignin (R02596, EC 1.11.1.21). Catalysed by catalase-peroxidase: katG.
  Sinapyl alcohol <=> Syringyl lignin (R03919, EC 1.11.1.21). Catalysed by catalase-peroxidase: katG.
  Itaconate <=> Itaconyl-CoA. ATP + Itaconate + CoA <=> ADP + Orthophosphate + Itaconyl-CoA (R02404, EC 6.2.1.5). Catalysed by succinyl-CoA synthetase alpha subunit: sucD; succinyl-CoA synthetase beta subunit: sucC.
  GTP <=> GMP. GTP + H2O <=> GMP + Diphosphate (R00426, EC 3.6.1.9). Catalysed by nucleoside triphosphate diphosphatase: mazG.
  GDP <=> GTP. GTP + Pyruvate <=> GDP + Phosphoenolpyruvate (R00430, EC 2.7.1.40). Catalysed by pyruvate kinase: pyk.
  Guanine <=> GMP. GMP + Diphosphate <=> Guanine + 5-Phospho-alpha-D-ribose 1-diphosphate (R01229, EC 2.4.2.22). Catalysed by xanthine phosphoribosyltransferase: gpt (ACKN7S_23690).
  Xanthine <=> Xanthosine 5'-phosphate. Xanthosine 5'-phosphate + Diphosphate <=> Xanthine + 5-Phospho-alpha-D-ribose 1-diphosphate (R02142, EC 2.4.2.22). Catalysed by xanthine phosphoribosyltransferase: gpt.
  Xanthosine 5'-phosphate <=> Xanthosine. Xanthosine 5'-phosphate + H2O <=> Xanthosine + Orthophosphate (R02719, EC 3.1.3.5). Catalysed by 5'/3'-nucleotidase: surE.
  Deoxyguanosine <=> dGMP. dGMP + H2O <=> Deoxyguanosine + Orthophosphate (R01968, EC 3.1.3.5). Catalysed by 5'/3'-nucleotidase: surE.
  Tetrahydrofolate <=> 10-Formyltetrahydrofolate. 10-Formyltetrahydrofolate + H2O <=> Formate + Tetrahydrofolate (R00944, EC 3.5.1.10). Catalysed by formyltetrahydrofolate deformylase: purU (ACKN7S_22150).
  Tetrahydrofolate <=> 10-Formyltetrahydrofolate. L-Methionyl-tRNA + 10-Formyltetrahydrofolate <=> Tetrahydrofolate + N-Formylmethionyl-tRNA (R03940, EC 2.1.2.9). Catalysed by methionyl-tRNA formyltransferase: fmt (ACKN7S_06210).
  ATP <=> AMP. ATP + H2O <=> AMP + Diphosphate (R00087, EC 3.6.1.9). Catalysed by nucleoside triphosphate diphosphatase: mazG.
  dATP <=> dADP. dATP + Pyruvate <=> dADP + Phosphoenolpyruvate (R01138, EC 2.7.1.40). Catalysed by pyruvate kinase: pyk.
  dAMP <=> Deoxyadenosine. dAMP + H2O <=> Deoxyadenosine + Orthophosphate (R02088, EC 3.1.3.5). Catalysed by 5'/3'-nucleotidase: surE.
  Methanethiol <=> Dimethyl sulfide. S-Adenosyl-L-methionine + Methanethiol <=> S-Adenosyl-L-homocysteine + Dimethyl sulfide (R11546, EC 2.1.1.334). Catalysed by methanethiol S-methyltransferase: mddA (ACKN7S_11530).
  Cob(I)yrinate a,c diamide <=> Adenosyl cobyrinate a,c diamide. Cob(I)yrinate a,c diamide + ATP <=> Adenosyl cobyrinate a,c diamide + Triphosphate (R05220, EC 2.5.1.17). Catalysed by cob(I)alamin adenosyltransferase: cobO.
  beta-D-Glucose <=> beta-D-Glucose 6-phosphate. ATP + beta-D-Glucose <=> ADP + beta-D-Glucose 6-phosphate (R01600, EC 2.7.1.2). Catalysed by glucokinase: glk.
  CTP <=> CMP. CTP + H2O <=> CMP + Diphosphate (R00515, EC 3.6.1.9). Catalysed by nucleoside triphosphate diphosphatase: mazG.
  CMP <=> Cytidine. CMP + H2O <=> Cytidine + Orthophosphate (R00511, EC 3.1.3.5). Catalysed by 5'/3'-nucleotidase: surE.
  Uracil <=> Cytosine. Cytosine + H2O <=> Uracil + Ammonia (R00974, EC 3.5.4.1). Catalysed by cytosine/creatinine deaminase: ACKN7S_27650.
  dUDP <=> dUMP. ATP + dUMP <=> ADP + dUDP (R02098, EC 2.7.4.9). Catalysed by dTMP kinase: tmk.
  Cadaverine <=> 5-Aminopentanal. Cadaverine + H2O + Oxygen <=> 5-Aminopentanal + Ammonia + Hydrogen peroxide (R06740, EC 1.4.3.21). Catalysed by primary-amine oxidase: ACKN7S_33190.
  N-Acetyl-D-glucosamine <=> N-Acetyl-alpha-D-glucosamine 1-phosphate. N-Acetyl-D-glucosamine + ATP <=> N-Acetyl-alpha-D-glucosamine 1-phosphate + ADP (R08968, EC 2.7.1.162, 2.7.1.-). Catalysed by N-acetylmuramate 1-kinase: tsaE.
  Chitobiose <=> N-Acetyl-D-glucosamine. Chitobiose + H2O <=> 2 N-Acetyl-D-glucosamine (R00022, EC 3.2.1.52). Catalysed by beta-N-acetylhexosaminidase: nagZ (ACKN7S_27765).
  Uroporphyrinogen I <=> Coproporphyrinogen I. Uroporphyrinogen I <=> Coproporphyrinogen I + 4 CO2 (R04972, EC 4.1.1.37). Catalysed by uroporphyrinogen decarboxylase: hemE.
  Hydroxyproline <=> L-1-Pyrroline-3-hydroxy-5-carboxylate. Hydroxyproline + NAD+ <=> L-1-Pyrroline-3-hydroxy-5-carboxylate + NADH + H+ (R03291, EC 1.5.1.2). Catalysed by pyrroline-5-carboxylate reductase: proC.
  Hydroxyproline <=> L-1-Pyrroline-3-hydroxy-5-carboxylate. Hydroxyproline + NADP+ <=> L-1-Pyrroline-3-hydroxy-5-carboxylate + NADPH + H+ (R03293, EC 1.5.1.2). Catalysed by pyrroline-5-carboxylate reductase: proC.
  alpha-D-Ribose 1-phosphate <=> D-Ribose 5-phosphate (R01057, EC 5.4.2.2). Catalysed by phosphoglucomutase: pgm.
  UMP <=> UTP. UTP + H2O <=> UMP + Diphosphate (R00662, EC 3.6.1.9). Catalysed by nucleoside triphosphate diphosphatase: mazG.
  UMP <=> Uridine. UMP + H2O <=> Uridine + Orthophosphate (R00963, EC 3.1.3.5). Catalysed by 5'/3'-nucleotidase: surE.
  UMP <=> Uracil. UMP + Diphosphate <=> Uracil + 5-Phospho-alpha-D-ribose 1-diphosphate (R00966, EC 2.4.2.9). Catalysed by uracil phosphoribosyltransferase: upp (ACKN7S_01820), upp (ACKN7S_16265).
  Menaquinone <=> Menaquinol. Menaquinone + H+ + NADH <=> Menaquinol + NAD+ (R02964, EC 1.6.5.2). Catalysed by NAD(P)H dehydrogenase (quinone): wrbA (ACKN7S_13200).
  4-Hydroxybenzoate <=> 3,4-Dihydroxybenzoate. 4-Hydroxybenzoate + Oxygen + NADPH + H+ <=> 3,4-Dihydroxybenzoate + NADP+ + H2O (R01298, EC 1.14.13.2). Catalysed by p-hydroxybenzoate 3-monooxygenase: pobA (ACKN7S_12065), pobA (ACKN7S_39425).
  Links Ubiquinol and Ubiquinone. 2 Ubiquinol + Oxygen + 8 H+ <=> 2 Ubiquinone + 2 H2O + 8 H+ (R11335, EC 7.1.1.3). Catalysed by cytochrome o ubiquinol oxidase subunit I: cyoB (ACKN7S_06820).
  UDP-N-acetylmuramoyl-L-alanyl-gamma-D-glutamyl-meso-2,6-diaminopimelate <=> UDP-N-acetylmuramoyl-L-alanyl-D-glutamyl-6-carboxy-L-lysyl-D-alanyl-D-alanine. ATP + UDP-N-acetylmuramoyl-L-alanyl-gamma-D-glutamyl-meso-2,6-diaminopimelate + D-Alanyl-D-alanine <=> ADP + Orthophosphate + UDP-N-acetylmuramoyl-L-alanyl-D-glutamyl-6-carboxy-L-lysyl-D-alanyl-D-alanine (R04617, EC 6.3.2.10). Catalysed by UDP-N-acetylmuramoyl-tripeptide--D-alanyl-D-alanine ligase: murF (ACKN7S_17115).
  UDP-glucose <=> D-Glucose 1-phosphate. UDP-glucose + H2O <=> UMP + D-Glucose 1-phosphate (R00287, EC 3.6.1.9). Catalysed by nucleoside triphosphate diphosphatase: mazG.
  alpha,alpha'-Trehalose 6-phosphate <=> alpha,alpha-Trehalose. alpha,alpha'-Trehalose 6-phosphate + H2O <=> alpha,alpha-Trehalose + Orthophosphate (R02778, EC 3.1.3.12). Catalysed by trehalose 6-phosphate phosphatase: otsB (ACKN7S_07400).
  5-Dehydro-4-deoxy-D-glucarate <=> 2,5-Dioxopentanoate. 5-Dehydro-4-deoxy-D-glucarate <=> 2,5-Dioxopentanoate + H2O + CO2 (R02279, EC 4.2.1.41). Catalysed by 5-dehydro-4-deoxyglucarate dehydratase: kdgD (ACKN7S_22525).
  (Indol-3-yl)acetamide <=> Indole-3-acetate. (Indol-3-yl)acetamide + H2O <=> Indole-3-acetate + Ammonia (R03096, EC 3.5.1.-). Catalysed by indoleacetamide hydrolase: iaaH (ACKN7S_13085).
  (Indol-3-yl)acetamide <=> 3-Indoleacetonitrile. (Indol-3-yl)acetamide <=> 3-Indoleacetonitrile + H2O (R04020, EC 4.2.1.84). Catalysed by nitrile hydratase subunit alpha: nthA (ACKN7S_28230).
  Phenylacetyl-CoA <=> Phenylacetic acid. Phenylacetyl-CoA + H2O <=> Phenylacetic acid + CoA (R09840, EC 3.1.2.-). Catalysed by acyl-CoA thioesterase: paaI (ACKN7S_35330).
  3-Hydroxyanthranilate <=> Cinnavalininate. 2 3-Hydroxyanthranilate + 4 Oxygen <=> Cinnavalininate + 2 Superoxide + 2 Hydrogen peroxide + 2 H+ (R02670, EC 1.11.1.21). Catalysed by catalase-peroxidase: katG.
  Nicotinate <=> Nicotinamide. Nicotinamide + H2O <=> Nicotinate + Ammonia (R01268, EC 3.5.1.19). Catalysed by nicotinamidase/pyrazinamidase: pncA (ACKN7S_09020), pncA (ACKN7S_28915).
  Nicotinate D-ribonucleotide <=> Deamino-NAD+. Deamino-NAD+ + H2O <=> AMP + Nicotinate D-ribonucleotide (R03004, EC 3.6.1.22, 3.6.1.9). Catalysed by NAD+ diphosphatase: nudC (ACKN7S_06275); nucleoside triphosphate diphosphatase: mazG.
  Nicotinate D-ribonucleotide <=> Nicotinate D-ribonucleoside. Nicotinate D-ribonucleotide + H2O <=> Nicotinate D-ribonucleoside + Orthophosphate (R03346, EC 3.1.3.5). Catalysed by 5'/3'-nucleotidase: surE.
  dGDP <=> dGTP. dGTP + Pyruvate <=> dGDP + Phosphoenolpyruvate (R01858, EC 2.7.1.40). Catalysed by pyruvate kinase: pyk.
  Formyl-CoA + Oxalate <=> Oxalyl-CoA + Formate. Formyl-CoA + Oxalate <=> Formate + Oxalyl-CoA (R07290, EC 2.8.3.16). Catalysed by formyl-CoA transferase: frc (ACKN7S_34070).
  Pyridoxal phosphate <=> Pyridoxamine phosphate. Pyridoxamine phosphate + H2O + Oxygen <=> Pyridoxal phosphate + Ammonia + Hydrogen peroxide (R00277, EC 1.4.3.5). Catalysed by pyridoxamine 5'-phosphate oxidase: pdxH.
  dTTP <=> dTMP. dTTP + H2O <=> dTMP + Diphosphate (R11323, EC 3.6.1.9). Catalysed by nucleoside triphosphate diphosphatase: mazG.
  Thymidine <=> dTMP. dTMP + H2O <=> Thymidine + Orthophosphate (R01569, EC 3.1.3.5). Catalysed by 5'/3'-nucleotidase: surE.
  Urea <=> HCO3-. Urea + 2 H2O <=> HCO3- + 2 Ammonia (R13420, EC 3.5.1.5). Catalysed by urease subunit alpha: ureC (ACKN7S_04525).
  Maltose <=> D-Glucose. Amylose + n D-Glucose <=> n Maltose (R05196, EC 2.4.1.25). Catalysed by 4-alpha-glucanotransferase: malQ.
  4a-Hydroxytetrahydrobiopterin <=> Dihydrobiopterin. 4a-Hydroxytetrahydrobiopterin <=> Dihydrobiopterin + H2O (R04734, EC 4.2.1.96). Catalysed by 4a-hydroxytetrahydrobiopterin dehydratase: ACKN7S_08335.
  Tyramine <=> 4-Hydroxyphenylacetaldehyde. Tyramine + H2O + Oxygen <=> 4-Hydroxyphenylacetaldehyde + Ammonia + Hydrogen peroxide (R02382, EC 1.4.3.21). Catalysed by primary-amine oxidase: ACKN7S_33190.
  1,3-Diaminopropane <=> 3-Aminopropanal. 1,3-Diaminopropane + Oxygen + H2O <=> 3-Aminopropanal + Ammonia + Hydrogen peroxide (R03139, EC 1.4.3.21). Catalysed by primary-amine oxidase: ACKN7S_33190.
  Reduced FMN <=> Dimethylbenzimidazole. Reduced FMN + Oxygen <=> Dimethylbenzimidazole + D-Erythrose 4-phosphate + H2O (R09083, EC 1.13.11.79). Catalysed by 5,6-dimethylbenzimidazole synthase: bluB (ACKN7S_33760).
  2-Hydroxyhepta-2,4-dienedioate <=> 2,4-Dihydroxyhept-2-enedioate. 2-Hydroxyhepta-2,4-dienedioate + H2O <=> 2,4-Dihydroxyhept-2-enedioate (R06897, EC 4.2.1.-). Catalysed by 2-oxo-hept-3-ene-1,7-dioate hydratase: hpaH (ACKN7S_34970).
  2-Oxohept-3-enedioate <=> 2,4-Dihydroxyhept-2-enedioate. 2-Oxohept-3-enedioate + H2O <=> 2,4-Dihydroxyhept-2-enedioate (R04132, EC 4.2.1.-). Catalysed by 2-oxo-hept-3-ene-1,7-dioate hydratase: hpaH.
  Formaldehyde <=> S-(Hydroxymethyl)glutathione. Glutathione + Formaldehyde <=> S-(Hydroxymethyl)glutathione (R06982, EC 4.4.1.22). Catalysed by S-(hydroxymethyl)glutathione synthase: gfa (ACKN7S_20460).
  S-(Hydroxymethyl)glutathione <=> S-Formylglutathione. S-(Hydroxymethyl)glutathione + NAD+ <=> S-Formylglutathione + NADH + H+ (R06983, EC 1.1.1.284). Catalysed by S-(hydroxymethyl)glutathione dehydrogenase / alcohol dehydrogenase: ACKN7S_11780.
  S-Formylglutathione <=> Formate. S-Formylglutathione + H2O <=> Formate + Glutathione (R00527, EC 3.1.2.12). Catalysed by S-formylglutathione hydrolase: fghA (ACKN7S_20600).
  Dopamine <=> 3,4-Dihydroxyphenylacetaldehyde. Dopamine + H2O + Oxygen <=> 3,4-Dihydroxyphenylacetaldehyde + Ammonia + Hydrogen peroxide (R04300, EC 1.4.3.21). Catalysed by primary-amine oxidase: ACKN7S_33190.
  Propanoate <=> Propanoyl-CoA. ATP + Propanoate + CoA <=> AMP + Diphosphate + Propanoyl-CoA (R00925, EC 6.2.1.1). Catalysed by acetyl-CoA synthetase: acs.
  N-Methylputrescine <=> 1-Methylpyrrolinium. N-Methylputrescine + Oxygen + H+ <=> 1-Methylpyrrolinium + Hydrogen peroxide + Ammonia (R04027, EC 1.4.3.21). Catalysed by primary-amine oxidase: ACKN7S_33190.
  3,4-Dihydroxymandelaldehyde <=> 3,4-Dihydroxyphenylethyleneglycol. 3,4-Dihydroxyphenylethyleneglycol + NAD+ <=> 3,4-Dihydroxymandelaldehyde + NADH + H+ (R04880, EC 1.1.1.1). Catalysed by S-(hydroxymethyl)glutathione dehydrogenase / alcohol dehydrogenase: ACKN7S_11780.
  Creatinine <=> N-Methylhydantoin. Creatinine + H2O <=> N-Methylhydantoin + Ammonia (R02922, EC 3.5.4.21). Catalysed by cytosine/creatinine deaminase: ACKN7S_27650.
  L-Glutamate 5-semialdehyde <=> L-Glutamate. L-Glutamate 5-semialdehyde + NAD+ + H2O <=> L-Glutamate + NADH + H+ (R00245, EC 1.2.1.88). Catalysed by RHH-type transcriptional regulator, proline utilization regulon repressor / proline dehydrogenase / delta 1-pyrroline-5-carboxylate dehydrogenase: putA.
  sn-Glycerol 3-phosphate <=> Glycerol. ATP + Glycerol <=> ADP + sn-Glycerol 3-phosphate (R00847, EC 2.7.1.30). Catalysed by glycerol kinase: glpK (ACKN7S_04745).
  CDP-diacylglycerol <=> Phosphatidylglycerophosphate. CDP-diacylglycerol + sn-Glycerol 3-phosphate <=> CMP + Phosphatidylglycerophosphate (R01801, EC 2.7.8.5). Catalysed by CDP-diacylglycerol---glycerol-3-phosphate 3-phosphatidyltransferase: pgsA (ACKN7S_13665).
  D-Glucose 6-phosphate <=> D-Glucose. ATP + D-Glucose <=> ADP + D-Glucose 6-phosphate (R00299, EC 2.7.1.2). Catalysed by glucokinase: glk.
  Glutathione disulfide <=> Glutathione. 2 Glutathione + NADP+ <=> Glutathione disulfide + NADPH + H+ (R00115, EC 1.8.1.7). Catalysed by glutathione reductase (NADPH): gor (ACKN7S_32555).
  Peptide <=> L-Proline. Peptide + H2O <=> L-Proline + Peptide (R00135, EC 3.4.11.5). Catalysed by proline iminopeptidase: pip (ACKN7S_16480).
  4-Hydroxy-2-oxoglutarate <=> Glyoxylate. 4-Hydroxy-2-oxoglutarate <=> Pyruvate + Glyoxylate (R00470, EC 4.1.3.42). Catalysed by 2-dehydro-3-deoxyphosphogluconate aldolase / (4S)-4-hydroxy-2-oxoglutarate aldolase: eda.
  Formamide <=> Ammonia. Formamide + H2O <=> Formate + Ammonia (R00524, EC 3.5.1.49). Catalysed by formamidase: fmdA (ACKN7S_10340).
  ITP <=> IMP. ITP + H2O <=> IMP + Diphosphate (R00720, EC 3.6.1.66, 3.6.1.8). Catalysed by nucleoside triphosphate diphosphatase: mazG.
  ITP <=> IDP. ATP + IDP <=> ADP + ITP (R00722, EC 2.7.4.6). Catalysed by nucleoside-diphosphate kinase: ndk.
  Ethanol <=> Acetaldehyde. Ethanol + NAD+ <=> Acetaldehyde + NADH + H+ (R00754, EC 1.1.1.1). Catalysed by S-(hydroxymethyl)glutathione dehydrogenase / alcohol dehydrogenase: ACKN7S_11780.
  D-Ribose <=> D-Ribose 5-phosphate. ATP + D-Ribose <=> ADP + D-Ribose 5-phosphate (R01051, EC 2.7.1.15). Catalysed by ribokinase: rbsK (ACKN7S_35645).
  Acyl-[acyl-carrier protein] <=> trans-2,3-Dehydroacyl-[acyl-carrier protein]. Acyl-[acyl-carrier protein] + NADP+ <=> trans-2,3-Dehydroacyl-[acyl-carrier protein] + NADPH + H+ (R01404, EC 1.3.1.10). Catalysed by enoyl-[acyl-carrier protein] reductase I: fabI.
  5-Methylcytosine <=> Thymine. 5-Methylcytosine + H2O <=> Thymine + Ammonia (R01411, EC 3.5.4.1). Catalysed by cytosine/creatinine deaminase: ACKN7S_27650.
  Cob(I)alamin <=> Cobamide coenzyme. ATP + Cob(I)alamin <=> Triphosphate + Cobamide coenzyme (R01492, EC 2.5.1.17). Catalysed by cob(I)alamin adenosyltransferase: cobO.
  Deoxycytidine <=> dCMP. dCMP + H2O <=> Deoxycytidine + Orthophosphate (R01664, EC 3.1.3.5). Catalysed by 5'/3'-nucleotidase: surE.
  Pyridoxal <=> Pyridoxamine. Pyridoxamine + H2O + Oxygen <=> Pyridoxal + Ammonia + Hydrogen peroxide (R01710, EC 1.4.3.5). Catalysed by pyridoxamine 5'-phosphate oxidase: pdxH.
  Pyridoxal <=> Pyridoxine. Pyridoxine + Oxygen <=> Pyridoxal + Hydrogen peroxide (R01711, EC 1.4.3.5). Catalysed by pyridoxamine 5'-phosphate oxidase: pdxH.
  O-Acetyl-L-homoserine <=> L-Homoserine. Acetyl-CoA + L-Homoserine <=> CoA + O-Acetyl-L-homoserine (R01776, EC 2.3.1.31). Catalysed by homoserine O-acetyltransferase/O-succinyltransferase: ACKN7S_12415.
  Nicotinamide-beta-riboside <=> Nicotinamide D-ribonucleotide. Nicotinamide D-ribonucleotide + H2O <=> Nicotinamide-beta-riboside + Orthophosphate (R02323, EC 3.1.3.5). Catalysed by 5'/3'-nucleotidase: surE.
  Nicotinamide D-ribonucleotide <=> NAD+. NAD+ + H2O <=> AMP + Nicotinamide D-ribonucleotide (R00103, EC 3.6.1.22, 3.6.1.9). Catalysed by NAD+ diphosphatase: nudC; nucleoside triphosphate diphosphatase: mazG.
  Deoxyuridine <=> dUMP. dUMP + H2O <=> Deoxyuridine + Orthophosphate (R02102, EC 3.1.3.5). Catalysed by 5'/3'-nucleotidase: surE.
  2-Deoxy-D-ribose 5-phosphate <=> Deoxyribose. 2-Deoxy-D-ribose 5-phosphate + ADP <=> Deoxyribose + ATP (R02750, EC 2.7.1.15). Catalysed by ribokinase: rbsK.
  (3R)-3-Hydroxyacyl-[acyl-carrier protein] <=> trans-2,3-Dehydroacyl-[acyl-carrier protein]. (3R)-3-Hydroxyacyl-[acyl-carrier protein] <=> trans-2,3-Dehydroacyl-[acyl-carrier protein] + H2O (R10208, EC 4.2.1.59). Catalysed by 3-hydroxyacyl-[acyl-carrier protein] dehydratase / trans-2-decenoyl-[acyl-carrier protein] isomerase: fabA.
  UDP-N-acetylmuramoyl-L-alanyl-gamma-D-glutamyl-L-lysine <=> UDPMurNAc(oyl-L-Ala-D-gamma-Glu-L-Lys-D-Ala-D-Ala). ATP + UDP-N-acetylmuramoyl-L-alanyl-gamma-D-glutamyl-L-lysine + D-Alanyl-D-alanine <=> ADP + Orthophosphate + UDPMurNAc(oyl-L-Ala-D-gamma-Glu-L-Lys-D-Ala-D-Ala) (R04573, EC 6.3.2.10). Catalysed by UDP-N-acetylmuramoyl-tripeptide--D-alanyl-D-alanine ligase: murF.
  Pantetheine <=> Pantetheine 4'-phosphate. ATP + Pantetheine <=> ADP + Pantetheine 4'-phosphate (R02971, EC 2.7.1.33). Catalysed by type I pantothenate kinase: coaA.
  3-Carboxy-cis,cis-muconate <=> 3,4-Dihydroxybenzoate. 3,4-Dihydroxybenzoate + Oxygen <=> 3-Carboxy-cis,cis-muconate (R01631, EC 1.13.11.3). Catalysed by protocatechuate 3,4-dioxygenase, alpha subunit: pcaG (ACKN7S_10140), pcaG (ACKN7S_39440); protocatechuate 3,4-dioxygenase, beta subunit: pcaH (ACKN7S_10135), pcaH (ACKN7S_39445).
  3'-AMP <=> Adenosine. 3'-AMP + H2O <=> Adenosine + Orthophosphate (R01562, EC 3.1.3.6). Catalysed by 5'/3'-nucleotidase: surE.
  3'-UMP <=> Uridine. 3'-UMP + H2O <=> Uridine + Orthophosphate (R01877, EC 3.1.3.6). Catalysed by 5'/3'-nucleotidase: surE.
  Cyanate <=> Carbamate. Cyanate + H+ + HCO3- <=> CO2 + Carbamate (R03546, EC 4.2.1.104). Catalysed by cyanate lyase: cynS (ACKN7S_23110).
  Carbamate <=> Carbamoyl phosphate. ATP + Carbamate <=> ADP + Carbamoyl phosphate (R01395, EC 6.3.5.5). Catalysed by carbamoyl-phosphate synthase small subunit: carA.
  L-Selenocysteine <=> L-Alanine + Hydrogen selenide. L-Selenocysteine + Reduced acceptor <=> Hydrogen selenide + L-Alanine + Acceptor (R03599, EC 4.4.1.16). Catalysed by cysteine desulfurase / selenocysteine lyase: ACKN7S_30175.
  Glutaminyl-tRNA <=> L-Glutamine. ATP + L-Glutamine + tRNA(Gln) <=> AMP + Diphosphate + Glutaminyl-tRNA (R03652, EC 6.1.1.18). Catalysed by glutaminyl-tRNA synthetase: ACKN7S_27280.
  Aminoacetone <=> Methylglyoxal. Aminoacetone + H2O + Oxygen <=> Methylglyoxal + Ammonia + Hydrogen peroxide (R02529, EC 1.4.3.21). Catalysed by primary-amine oxidase: ACKN7S_33190.
  Phylloquinone <=> Phylloquinol. Phylloquinone + NADH + H+ <=> Phylloquinol + NAD+ (R03816, EC 1.6.5.2). Catalysed by NAD(P)H dehydrogenase (quinone): wrbA.
  Glutaminyl-tRNA <=> L-Glutamyl-tRNA(Gln). Glutaminyl-tRNA + L-Glutamate + Orthophosphate + ADP <=> L-Glutamyl-tRNA(Gln) + L-Glutamine + ATP + H2O (R03905, EC 6.3.5.7). Catalysed by aspartyl-tRNA(Asn)/glutamyl-tRNA(Gln) amidotransferase subunit B: gatB (ACKN7S_25655); aspartyl-tRNA(Asn)/glutamyl-tRNA(Gln) amidotransferase subunit C: gatC (ACKN7S_25635).
  3'-CMP <=> Cytidine. 3'-CMP + H2O <=> Cytidine + Orthophosphate (R02370, EC 3.1.3.6). Catalysed by 5'/3'-nucleotidase: surE.
  L-Selenocystathionine <=> Selenohomocysteine. L-Selenocystathionine + H2O <=> Selenohomocysteine + Ammonia + Pyruvate (R04941, EC 4.4.1.13). Catalysed by cysteine-S-conjugate beta-lyase: metC.
  Guanosine 3'-phosphate <=> Guanosine. Guanosine 3'-phosphate + H2O <=> Guanosine + Orthophosphate (R02148, EC 3.1.3.6). Catalysed by 5'/3'-nucleotidase: surE.
  trans-3-Chloroallyl aldehyde <=> trans-3-Chloro-2-propene-1-ol. trans-3-Chloro-2-propene-1-ol + NAD+ <=> trans-3-Chloroallyl aldehyde + NADH + H+ (R05233, EC 1.1.1.1). Catalysed by S-(hydroxymethyl)glutathione dehydrogenase / alcohol dehydrogenase: ACKN7S_11780.
  cis-3-Chloroallyl aldehyde <=> cis-3-Chloro-2-propene-1-ol. cis-3-Chloro-2-propene-1-ol + NAD+ <=> cis-3-Chloroallyl aldehyde + NADH + H+ (R05234, EC 1.1.1.1). Catalysed by S-(hydroxymethyl)glutathione dehydrogenase / alcohol dehydrogenase: ACKN7S_11780.
  D-Galactarate <=> 5-Dehydro-4-deoxy-D-glucarate. D-Galactarate <=> 5-Dehydro-4-deoxy-D-glucarate + H2O (R05608, EC 4.2.1.42). Catalysed by galactarate dehydratase: garD (ACKN7S_22510).
  Cobalt-precorrin 3 <=> Cobalt-precorrin 4. Cobalt-precorrin 3 + S-Adenosyl-L-methionine <=> Cobalt-precorrin 4 + S-Adenosyl-L-homocysteine (R05809, EC 2.1.1.131). Catalysed by precorrin-3B C17-methyltransferase / cobalt-factor III methyltransferase: cobJ.
  Biotin sulfoxide <=> Biotin. Biotin sulfoxide + NADPH + H+ <=> Biotin + NADP+ + H2O (R10127, EC 1.-.-.-). Catalysed by biotin/methionine sulfoxide reductase: ACKN7S_16005.
  (S)-2-Aminobutanoate <=> 2-Oxobutanoate. (S)-2-Aminobutanoate + 2-Oxoglutarate <=> 2-Oxobutanoate + L-Glutamate (R10991, EC 2.6.1.42). Catalysed by branched-chain amino acid aminotransferase: ACKN7S_13725.
  gamma-L-Glutamyl-L-2-aminobutyrate <=> Ophthalmate. ATP + gamma-L-Glutamyl-L-2-aminobutyrate + Glycine <=> ADP + Orthophosphate + Ophthalmate (R10994, EC 6.3.2.3). Catalysed by glutathione synthase: gshB.
  Acyl-[acyl-carrier protein] + Malonyl-[acyl-carrier protein] <=> 3-Oxoacyl-[acyl-carrier protein] + CO2 + Acyl-carrier protein (R02768, EC 2.3.1.41). Catalysed by 3-oxoacyl-[acyl-carrier-protein] synthase I: fabB.

Other genes on the map
  ccoO (ACKN7S_35890): cytochrome c oxidase cbb3-type subunit II [K00405]
  ccoP (ACKN7S_35880): cytochrome c oxidase cbb3-type subunit III [K00406]
  atpA (ACKN7S_07885): F-type H+/Na+-transporting ATPase subunit alpha [K02111; EC 7.1.2.2, 7.2.2.1]
  atpD (ACKN7S_07875): F-type H+/Na+-transporting ATPase subunit beta [K02112; EC 7.1.2.2, 7.2.2.1]
  coxB (ACKN7S_11315): cytochrome c oxidase subunit II [K02275; EC 7.1.1.9]
  cyoD (ACKN7S_06830): cytochrome o ubiquinol oxidase subunit IV [K02300]
  cyoD (ACKN7S_36110): cytochrome o ubiquinol oxidase subunit IV [K02300]
  pbpC (ACKN7S_29565): penicillin-binding protein 1C [K05367; EC 2.4.99.28]

This pathway is Metabolic pathways - Bradyrhizobium sp. RDM4.
KEGG pathway brar01100

Modules complete in this genome
  De novo purine biosynthesis, PRPP + glutamine => IMP (M00048)
  Adenine ribonucleotide biosynthesis, IMP => ADP,ATP (M00049)
  Cytochrome c oxidase, cbb3-type (M00156)
  Glyoxylate cycle (M00012)
  Cytochrome c oxidase, prokaryotes (M00155)
  Isoleucine biosynthesis, threonine => 2-oxobutanoate => isoleucine (M00570)
  F-type ATPase, prokaryotes and chloroplasts (M00157)
  CAM (Crassulacean acid metabolism), dark (M00168)
  Arginine biosynthesis, ornithine => arginine (M00844)
  Glycogen biosynthesis, glucose-1P => glycogen/starch (M00854)
  Proline degradation, proline => glutamate (M00970)
  UDP-GlcNAc biosynthesis, prokaryotes, Fru-6P => UDP-GlcNAc (M00909)
  UDP-MurNAc biosynthesis, Fru-6P => UDP-MurNAc (M00995)
